bin_027 (David-Lee86/min-com-choc): urea degradation I
Organism: an organism or community that the file does not name
3 reactions and 2 genes.

1. Urea carboxylase (UREA-CARBOXYLASE-RXN)
   ATP + urea + CO2 + H2O → 2 H+ + ADP + phosphate + urea-1-carboxylate  (cytosol)
   Genes: (bin_027_contig26_125356_126252_+) or (bin_027_contig28_117063_120692_-)

2. RXN-20065
   urea-1-carboxylate + H2O → 2 carbamate + H+  (cytosol)

3. cyanase (RXN0-5222)
   carbamate + 2 H+ → CO2 + ammonium  (cytosol)

Genes: bin_027_contig26_125356_126252_+, bin_027_contig28_117063_120692_-